AGORA2 Escherichia coli KTE192: Nucleotide interconversion
Organism: Escherichia coli KTE192
86 reactions and 75 genes.

1. 2,3-Cyclic UMP 3-nucleotidohydrolase (23PDE2), EC 3.1.4.16
   2,3-cyclic UMP(1-) + H2O -> 3-UMP(2-) + H+  (cytosol)
   Genes: A13U_RS20545

2. 2,3-Cyclic CMP 3-nucleotidohydrolase (23PDE4), EC 3.1.4.16
   2,3-Cyclic CMP + H2O -> 3-cmp + H+  (cytosol)
   Genes: A13U_RS20545

3. 2,3-Cyclic AMP 3-nucleotidohydrolase (23PDE7), EC 3.1.4.16
   2,3-Cyclic AMP + H2O -> 3-AMP(2-) + H+  (cytosol)
   Genes: A13U_RS20545

4. 2,3-Cyclic GMP 3-nucleotidohydrolase (23PDE9), EC 3.1.4.16
   2,3-Cyclic GMP + H2O -> 3-GMP + H+  (cytosol)
   Genes: A13U_RS20545

5. Adenylate Kinase (ADK1), EC 2.7.4.3
   AMP + ATP <-> 2 ADP  (cytosol)
   Genes: 1181738.3.1042_17.peg

6. Adentylate Kinase (GTP) (ADK3), EC 2.7.4.10, 2.7.4.4
   AMP + GTP <-> ADP + GDP  (cytosol)
   Genes: 1181738.3.1042_17.peg

7. Adenylate Cyclase (ADNCYC), EC 4.6.1.1
   ATP -> 3,5-cyclic AMP(1-) + Diphosphate  (cytosol)
   Genes: (A13U_RS04765 or WP_000281694.1 or A13U_RS00900) or (WP_000281694.1 or A13U_RS00900 or A13U_RS04765)

8. 3, 5-Cyclic-Nucleotide Phosphodiesterase (PDE1), EC 3.1.4.17, 3.1.4.53
   3,5-cyclic AMP(1-) + H2O -> AMP + H+  (cytosol)
   Genes: A13U_RS04860

9. ADPribose Diphosphatase (ADPRDP), EC 3.6.1.13
   ADPribose + H2O -> AMP + 2 H+ + alpha-D-Ribose 5-phosphate  (cytosol)
   Genes: A13U_RS04850 or WP_000917117.1

10. AMP nucleosidase (AMPN), EC 3.2.2.4
   AMP + H2O -> Adenine + alpha-D-Ribose 5-phosphate  (cytosol)
   Genes: WP_001060231.1 or A13U_RS09960

11. adenine deaminase (ADD), EC 3.5.4.2
   Adenine + H2O + H+ -> Hypoxanthine + Ammonium  (cytosol)
   Genes: WP_001065681.1 or A13U_RS01590

12. hypoxanthine dehydrogenase (HXAND), EC 1.17.1.4
   H2O + Hypoxanthine + NAD+ -> H+ + NADH + Xanthine  (cytosol)
   Genes: A13U_RS05855 or A13U_RS05850 or A13U_RS05845

13. Purine-Nucleoside Phosphorylase (Xanthosine) (PUNP7), EC 2.4.2.-, 2.4.2.1
   phosphate + xanthosine <-> alpha-D-Ribose 1-phosphate + Xanthine  (cytosol)
   Genes: A13U_RS19485 or A13U_RS07930 or (WP_000224879.1 or WP_000283878.1)

14. Purine-Nucleoside Phosphorylase (Adenosine) (PUNP1), EC 2.4.2.1
   Adenosine + phosphate <-> Adenine + alpha-D-Ribose 1-phosphate  (cytosol)
   Genes: A13U_RS19485 or A13U_RS07930 or (WP_000283878.1 or WP_000224879.1)

15. Ap4A hydrolase (AP4AH), EC 3.6.1.41
   P(1),P(4)-bis(5-adenosyl) tetraphosphate(4-) + H2O -> 2 ADP + 2 H+  (cytosol)
   Genes: A13U_RS19145

16. 3, 5-Bisphosphate Nucleotidase (BPNT), EC 3.1.3.7, 3.1.3.97
   H2O + adenosine 3,5-bismonophosphate(4-) -> AMP + phosphate  (cytosol)
   Genes: A13U_RS20540

17. 3,5-Cyclic-nucleotide 5-nucleotidohydrolase (CNNH)
   3,5-Cyclic nucleotide + H2O <-> Nucleoside 5-phosphate  (cytosol)
   Genes: A13U_RS04860

18. ATPcytidine 5-Phosphotransferase (CYTDK1), EC 2.7.1.213, 2.7.1.48
   ATP + Cytidine -> ADP + CMP + H+  (cytosol)
   Genes: A13U_RS09465 or WP_001295424.1 or (A13U_RS06245 or WP_000808360.1)

19. cytidine kinase (GTP) (CYTDK2), EC 2.7.1.213, 2.7.1.48
   Cytidine + GTP -> CMP + GDP + H+  (cytosol)
   Genes: A13U_RS09465 or WP_001295424.1 or (A13U_RS06245 or WP_000808360.1)

20. Cytidylate Kinase (CMP) (CYTK1), EC 2.7.4.14, 2.7.4.25
   ATP + CMP <-> ADP + CDP  (cytosol)
   Genes: WP_000125016.1 or A13U_RS14925

21. adenylate kinase (CTP) (ADK5)
   AMP + CTP <-> ADP + CDP  (cytosol)
   Genes: 1181738.3.1042_17.peg

22. Nucleoside-Diphosphate Kinase (ATP:CDP) (NDPK3), EC 2.7.4.6
   ATP + CDP <-> ADP + CTP  (cytosol)
   Genes: A13U_RS07460 or WP_000963841.1

23. dCTP deaminase (DCTPD2), EC 3.5.4.13
   CTP + H2O + H+ -> Ammonium + UTP  (cytosol)
   Genes: WP_001234777.1 or A13U_RS09470

24. CTP Synthase (NH3) (CTPS1), EC 6.3.4.2
   ATP + Ammonium + UTP -> ADP + CTP + 2 H+ + phosphate  (cytosol)
   Genes: A13U_RS06350 or (A13U_RS04235 or WP_000207680.1)

25. ribonucleoside-triphosphate reductase (CTP) (RNTR3), EC 1.17.4.2
   CTP + Reduced thioredoxin -> dCTP + H2O + Oxidized thioredoxin  (cytosol)
   Genes: A13U_RS20440

26. adenylate kinase (dCTP) (ADK8)
   AMP + dCTP <-> ADP + dCDP  (cytosol)
   Genes: 1181738.3.1042_17.peg

27. Cytidylate Kinase (dCMP) (CYTK2), EC 2.7.4.13, 2.7.4.14, 2.7.4.25
   ATP + dCMP <-> ADP + dCDP  (cytosol)
   Genes: A13U_RS14925 or WP_000125016.1

28. Nucleoside-Diphosphate Kinase (ATP:dCDP) (NDPK7), EC 2.7.4.6
   ATP + dCDP <-> ADP + dCTP  (cytosol)
   Genes: A13U_RS07460 or WP_000963841.1

29. dCTP deaminase (DCTPD), EC 3.5.4.13
   dCTP + H2O + H+ -> dUTP + Ammonium  (cytosol)
   Genes: WP_001234777.1 or A13U_RS09470

30. adenylate kinase (dUTP) (ADK11)
   AMP + dUTP <-> ADP + dUDP  (cytosol)
   Genes: 1181738.3.1042_17.peg

31. Nucleoside-Diphosphate Kinase (ATP:dUDP) (NDPK6), EC 2.7.4.6
   ATP + dUDP <-> ADP + dUTP  (cytosol)
   Genes: A13U_RS07460 or WP_000963841.1

32. ATP:dUMP Phosphotransferase (URIDK3), EC 3.2.1.18
   ATP + dUMP <-> ADP + dUDP  (cytosol)
   Genes: WP_001295237.1 or A13U_RS01725

33. UTPcytidine 5-phosphotransferase (CYTDK4), EC 2.7.1.48
   Cytidine + UTP -> CMP + H+ + UDP  (cytosol)
   Genes: A13U_RS09465 or WP_001295424.1 or (A13U_RS06245 or WP_000808360.1)

34. Nucleoside-Diphosphate Kinase (ATP:UDP) (NDPK2), EC 2.7.4.6
   ATP + UDP <-> ADP + UTP  (cytosol)
   Genes: 1181738.3.3039_16.peg

35. ribonucleoside-triphosphate reductase (UTP) (RNTR4), EC 1.17.4.2
   Reduced thioredoxin + UTP -> dUTP + H2O + Oxidized thioredoxin  (cytosol)
   Genes: A13U_RS20440

36. Uridine triphosphate:AMP phosphotransferase (UTPATPT), EC 2.7.4.10
   AMP + UTP <-> ADP + UDP  (cytosol)
   Genes: 1181738.3.1042_17.peg

37. Ribonucleoside-Diphosphate Reductase (CDP) (RNDR3), EC 1.17.4.1
   CDP + Reduced thioredoxin -> dCDP + H2O + Oxidized thioredoxin  (cytosol)
   Genes: A13U_RS08670 or (A13U_RS06880 and A13U_RS06875 and A13U_RS06885) or A13U_RS08675

38. Deoxyguanylate Kinase (dGMP:ATP) (DGK1), EC 2.7.4.12, 2.7.4.13, 2.7.4.8
   ATP + dGMP <-> ADP + dGDP  (cytosol)
   Genes: (A13U_RS01725 or WP_001295237.1) or (A13U_RS01725 or WP_001295237.1)

39. adenylate kinase (dGTP) (ADK9)
   AMP + dGTP <-> ADP + dGDP  (cytosol)
   Genes: 1181738.3.1042_17.peg

40. Nucleoside-Diphosphate Kinase (ATP:dGDP) (NDPK5), EC 2.7.4.6
   ATP + dGDP <-> ADP + dGTP  (cytosol)
   Genes: A13U_RS07460 or WP_000963841.1

41. Nucleoside triphosphate tripolyhydrolase (NTPTP1), EC 3.1.5.1
   dGTP + H2O -> Deoxyguanosine + triphosphate(5-)  (cytosol)
   Genes: WP_000057086.1

42. adenylate kinase (Inorganic triphosphate) (ADK2), EC 2.7.4.3
   AMP + triphosphate(5-) <-> ADP + Diphosphate  (cytosol)
   Genes: A13U_RS17020 or WP_001313630.1

43. Deoxyuridine Kinase (ATP:Deoxyuridine) (DURIK1), EC 2.7.1.145, 2.7.1.21
   ATP + Deoxyuridine -> ADP + dUMP + H+  (cytosol)
   Genes: (A13U_RS13555 or WP_000068076.1) or WP_001173653.1

44. Thymidylate Synthase (TMDS), EC 2.1.1.45
   dUMP + 5,10-Methylenetetrahydrofolate -> 7,8-Dihydrofolate + dTMP  (cytosol)
   Genes: 1181738.3.3351_20.peg

45. DTMP Kinase (DTMPK), EC 2.7.4.12, 2.7.4.13, 2.7.4.9
   ATP + dTMP -> ADP + dTDP  (cytosol)
   Genes: WP_001257012.1 or A13U_RS14135

46. adenylate kinase (dTTP) (ADK10)
   AMP + dTTP <-> ADP + dTDP  (cytosol)
   Genes: 1181738.3.1042_17.peg

47. Nucleoside-Diphosphate Kinase (ATP:dTDP) (NDPK4), EC 2.7.4.6
   ATP + dTDP <-> ADP + dTTP  (cytosol)
   Genes: A13U_RS07460 or WP_000963841.1

48. Deoxyuridine Phosphorylase (DURIPP), EC 2.4.2.1, 2.4.2.2, 2.4.2.3, 2.4.2.4
   Deoxyuridine + phosphate <-> 2-Deoxy-D-ribose 1-phosphate + uracil  (cytosol)
   Genes: A13U_RS19485 or (WP_000283878.1 or WP_000224879.1)

49. guanosine-5-triphosphate,3-diphosphate diphosphatase (GTPDPDP), EC 3.6.1.40
   Guanosine 3-diphosphate 5-triphosphate + H2O -> H+ + phosphate + Guanosine 3,5-bis(diphosphate)  (cytosol)
   Genes: A13U_RS01035 or WP_001314257.1

50. guanosine-3,5-bis(diphosphate) 3-diphosphatase (PPGPPDP), EC 3.1.7.2
   H2O + Guanosine 3,5-bis(diphosphate) -> GDP + Diphosphate  (cytosol)
   Genes: A13U_RS06340 or A13U_RS01715

51. Inosine hydrolase (INSH), EC 3.2.2.8
   H2O + Inosine -> Hypoxanthine + D-ribose  (cytosol)
   Genes: A13U_RS19255 or A13U_RS09030

52. Nucleoside-Diphosphate Kinase (ATP:GDP) (NDPK1), EC 2.7.4.6
   ATP + GDP <-> ADP + GTP  (cytosol)
   Genes: A13U_RS07460 or WP_000963841.1

53. Nucleoside-Diphosphate Kinase (ATP:DIDP) (NDPK10), EC 2.7.4.6
   ATP + dIDP <-> ADP + dITP(4-)  (cytosol)
   Genes: WP_000963841.1

54. ATP:nucleoside-phosphate phosphotransferase (NPPH)
   ATP + Nucleoside phosphate <-> ADP + Nucleoside diphosphate  (cytosol)
   Genes: A13U_RS01725 or WP_001295237.1

55. 5-Nucleotidase (dAMP) (NTD6), EC 3.1.3.5, 3.1.3.89
   dAMP(2-) + H2O -> 2-deoxyadenosine + phosphate  (cytosol)
   Genes: A13U_RS16990 or A13U_RS00155 or A13U_RS00165 or A13U_RS00170

56. Deoxyadenosine Deaminase (DADA), EC 3.5.4.4
   2-deoxyadenosine + H2O + H+ -> Deoxyinosine + Ammonium  (cytosol)
   Genes: WP_000567511.1 or A13U_RS12180

57. 5-Nucleotidase (AMP) (NTD7), EC 3.1.3.5
   AMP + H2O -> Adenosine + phosphate  (cytosol)
   Genes: A13U_RS00170 or A13U_RS00165 or A13U_RS00155 or A13U_RS16990

58. Adenosine Kinase (ADNK1), EC 2.7.1.20, 2.7.1.74
   Adenosine + ATP -> ADP + AMP + H+  (cytosol)
   Genes: WP_001269520.1 or A13U_RS18890

59. 5-Nucleotidase (dGMP) (NTD8), EC 3.1.3.5, 3.1.3.89
   dGMP + H2O -> Deoxyguanosine + phosphate  (cytosol)
   Genes: A13U_RS00170 or A13U_RS00165 or A13U_RS00155 or A13U_RS16990

60. 3, 5-Cyclic-Nucleotide Phosphodiesterase (PDE4), EC 3.1.4.17, 3.1.4.35
   3,5-cyclic GMP(1-) + H2O -> GMP + H+  (cytosol)
   Genes: A13U_RS04860

61. Guanylate Kinase (GMP:ATP) (GK1), EC 2.7.4.8
   ATP + GMP <-> ADP + GDP  (cytosol)
   Genes: (WP_001295237.1 or A13U_RS01725) or (WP_001295237.1 or A13U_RS01725)

62. guanylate kinase (GMPdATP) (GK2), EC 2.7.4.8
   dATP + GMP <-> dADP + GDP  (cytosol)
   Genes: WP_001295237.1 or A13U_RS01725

63. adenylate kinase (dATP) (ADK7)
   AMP + dATP <-> ADP + dADP  (cytosol)
   Genes: 1181738.3.1042_17.peg

64. Nucleoside-Diphosphate Kinase (ATP:dADP) (NDPK8), EC 2.7.4.6
   ATP + dADP <-> ADP + dATP  (cytosol)
   Genes: A13U_RS07460 or WP_000963841.1

65. ATP:AMP Phosphotransferase Ec:2.7.4.11 (r0345)
   ATP + dAMP(2-) <-> ADP + dADP  (cytosol)
   Genes: A13U_RS17020 or WP_001313630.1

66. GMP Reductase (GMPR), EC 1.7.1.7
   GMP + 2 H+ + NADPH -> IMP + NADP+ + Ammonium  (cytosol)
   Genes: 1181738.3.625.peg

67. Adenylosuccinate Synthase (ADSS), EC 6.3.4.4
   L-aspartate + GTP + IMP -> N6-(1,2-Dicarboxyethyl)-AMP + GDP + 2 H+ + phosphate  (cytosol)
   Genes: 1181738.3.220.peg

68. IMP Dehydrogenase (IMPD), EC 1.1.1.205
   H2O + IMP + NAD+ -> H+ + NADH + Xanthosine 5-phosphate  (cytosol)
   Genes: 1181738.3.3025_19.peg

69. GMP Synthase (GMPS2), EC 6.3.5.2
   ATP + L-glutamine + H2O + Xanthosine 5-phosphate -> AMP + L-glutamate + GMP + 2 H+ + Diphosphate  (cytosol)
   Genes: 1181738.3.3026_17.peg

70. 5-Nucleotidase (GMP) (NTD9), EC 3.1.3.5
   GMP + H2O -> Guanosine + phosphate  (cytosol)
   Genes: A13U_RS00170 or A13U_RS00165 or A13U_RS00155 or A13U_RS16990

71. Guanosine ribohydrolase (GNNUC), EC 3.2.2.1
   Guanosine + H2O -> Guanine + D-ribose  (cytosol)
   Genes: A13U_RS09030 or A13U_RS19255

72. guanosine kinase (GSNK), EC 2.7.1.73
   ATP + Guanosine -> ADP + GMP + H+  (cytosol)
   Genes: A13U_RS17005

73. Guanosine Aminohydrolase (r1384), EC 3.5.4.15
   Guanosine + H2O + H+ <-> Ammonium + xanthosine  (cytosol)
   Genes: A13U_RS09645

74. Xanthosine hydrolase (XTSNH), EC 3.2.2.8
   H2O + xanthosine -> D-ribose + Xanthine  (cytosol)
   Genes: A13U_RS09030 or A13U_RS19255

75. 5-Nucleotidase (XMP) (NTD10), EC 3.1.3.5
   H2O + Xanthosine 5-phosphate -> phosphate + xanthosine  (cytosol)
   Genes: A13U_RS00165 or A13U_RS00170 or A13U_RS16990 or A13U_RS00155

76. Ribonucleoside-Diphosphate Reductase (ADP) (RNDR1), EC 1.17.4.1
   ADP + Reduced thioredoxin -> dADP + H2O + Oxidized thioredoxin  (cytosol)
   Genes: A13U_RS08670 or (A13U_RS06880 and A13U_RS06885 and A13U_RS06875) or A13U_RS08675

77. Ribonucleoside-Diphosphate Reductase (GDP) (RNDR2), EC 1.17.4.1
   GDP + Reduced thioredoxin -> dGDP + H2O + Oxidized thioredoxin  (cytosol)
   Genes: A13U_RS08670 or (A13U_RS06880 and A13U_RS06875 and A13U_RS06885) or A13U_RS08675

78. Ribonucleoside-Diphosphate Reductase (UDP) (RNDR4), EC 1.17.4.1
   Reduced thioredoxin + UDP -> dUDP + H2O + Oxidized thioredoxin  (cytosol)
   Genes: A13U_RS08670 or (A13U_RS06880 and A13U_RS06875 and A13U_RS06885) or A13U_RS08675

79. ribonucleoside-triphosphate reductase (ATP) (RNTR1), EC 1.17.4.2
   ATP + Reduced thioredoxin -> dATP + H2O + Oxidized thioredoxin  (cytosol)
   Genes: A13U_RS20440

80. ribonucleoside-triphosphate reductase (GTP) (RNTR2), EC 1.17.4.2
   GTP + Reduced thioredoxin -> dGTP + H2O + Oxidized thioredoxin  (cytosol)
   Genes: A13U_RS20440

81. Sulfate Adenylyltransferase (SADT), EC 2.7.7.4
   ATP + H+ + sulfate -> 5-adenylyl sulfate(2-) + Diphosphate  (cytosol)
   Genes: 1181738.3.3238_9.peg or 1181738.3.3239_10.peg

82. Adenylyl-Sulfate Kinase (ADSK), EC 2.7.1.25
   5-adenylyl sulfate(2-) + ATP -> ADP + H+ + Phosphoadenosine phosphosulfate  (cytosol)
   Genes: 1181738.3.3237.peg

83. Thymidine Kinase (ATP:Thymidine) (TMDK1), EC 2.7.1.145, 2.7.1.21
   ATP + Thymidine -> ADP + dTMP + H+  (cytosol)
   Genes: (A13U_RS13555 or WP_000068076.1) or WP_001173653.1

84. UMP Kinase (UMPK), EC 2.7.4.14, 2.7.4.22, 2.7.4.4
   ATP + UMP <-> ADP + UDP  (cytosol)
   Genes: (WP_001313630.1 or A13U_RS17020) or (A13U_RS01725 or WP_001295237.1)

85. ITPcytidine 5-phosphotransferase (CYTDK3), EC 2.7.4.14
   Cytidine + ITP(3-) -> CMP + H+ + IDP(3-)  (cytosol)
   Genes: (WP_000125016.1 or A13U_RS14925) or (WP_000808360.1 or A13U_RS06245)

86. Nucleoside-Diphosphate Kinase (ATP:IDP) (NDPK9), EC 2.7.4.6
   ATP + IDP(3-) <-> ADP + ITP(3-)  (cytosol)
   Genes: A13U_RS07460 or WP_000963841.1

Genes: A13U_RS20545, WP_001065681.1, A13U_RS01590, 1181738.3.1042_17.peg, A13U_RS17020, WP_001313630.1, A13U_RS04765, WP_000281694.1, A13U_RS00900, WP_001269520.1, A13U_RS18890, A13U_RS04850, WP_000917117.1, 1181738.3.3237.peg, 1181738.3.220.peg, WP_001060231.1, A13U_RS09960, A13U_RS19145, A13U_RS20540, A13U_RS04860, A13U_RS06350, A13U_RS04235, WP_000207680.1, A13U_RS09465, WP_001295424.1, A13U_RS06245, WP_000808360.1, WP_000125016.1, A13U_RS14925, WP_000567511.1, A13U_RS12180, WP_001234777.1, A13U_RS09470, A13U_RS01725, WP_001295237.1, WP_001257012.1, A13U_RS14135, A13U_RS13555, WP_000068076.1, WP_001173653.1, A13U_RS19485, WP_000283878.1, WP_000224879.1, 1181738.3.625.peg, 1181738.3.3026_17.peg, A13U_RS09030, A13U_RS19255, A13U_RS17005, A13U_RS01035, WP_001314257.1, A13U_RS05855, A13U_RS05850, A13U_RS05845, 1181738.3.3025_19.peg, A13U_RS07460, WP_000963841.1, 1181738.3.3039_16.peg, A13U_RS00165, A13U_RS00170, A13U_RS16990, A13U_RS00155, WP_000057086.1, A13U_RS06340, A13U_RS01715, A13U_RS07930, A13U_RS08670, A13U_RS06880, A13U_RS06885, A13U_RS06875, A13U_RS08675, A13U_RS20440, 1181738.3.3238_9.peg, 1181738.3.3239_10.peg, 1181738.3.3351_20.peg, A13U_RS09645